One subsystem of SRR9205540.asm1 (Gibbons-Lab/2021_microbiome_course_data), a genome-scale metabolic model of an organism or community that the file does not name: 6 reactions and 4 genes.
The model file names no subsystems; reactions are grouped by the subsystem or pathway that their identifiers have in BiGG, VMH, KEGG or MetaCyc, so a group may be only a fragment of its pathway.

1. Iron transport from ferric dicitrate via ABC system  periplasm
   ATP [cytosol] + Fe(III)dicitrate [periplasm] + H2O [cytosol] → ADP [cytosol] + Fe(III)dicitrate [cytosol] + H+ [cytosol] + Phosphate [cytosol]
   Genes: k141_42_193 or (k141_44_274 and k141_44_275)

2. Ferric dicitrate chelation
   2 Citrate + Iron (Fe3+) ⇌ Fe(III)dicitrate  (cytosol)
   Genes: none (spontaneous)

3. Ferrypioverdine  Pputida specific  Ton dependent transport
   Ferrypyoverdine P putida KT2440 specific [extracellular space] + H+ [periplasm] → Ferrypyoverdine P putida KT2440 specific [periplasm] + H+ [cytosol]

4. Ferrypyoverdine  dissociation reduction  Pputida specific
   2 Ferrypyoverdine P putida KT2440 specific + Reduced pyrroloquinoline-quinone ⇌ 2 Fe2+ + 2 H+ + Pyrroloquinoline-quinone + 2 Pyoverdine P putida specific  (periplasm)

5. Pyoverdine export system
   ATP [cytosol] + H2O [cytosol] + Pyoverdine P putida specific [periplasm] → ADP [cytosol] + H+ [cytosol] + Phosphate [cytosol] + Pyoverdine P putida specific [extracellular space]
   Genes: k141_42_8

6. Ferripyoverdine complex formation  P putida KT2440 specific
   Iron (Fe3+) + Pyoverdine P putida specific ⇌ Ferrypyoverdine P putida KT2440 specific  (extracellular space)
   Genes: none (spontaneous)

Subsystem: Iron uptake and metabolism